One subsystem of Path2Models BMID000000140250, a genome-scale metabolic model of Bacillus anthracis str. Sterne: 9 reactions and 5 genes.
The model assigns no subsystems; reactions are grouped by the KEGG pathway of their KEGG reaction, so a group may be only a fragment of its pathway. Arrows are two-way because the pipeline did not curate directions.

reaction | equation | compartment | EC | gene rule | PMID
ATP:FMN adenylyltransferase | H(+) + ATP + flavin mononucleotide <=> diphosphate(3-) + FAD | intracellular | 2.7.7.2 | BAS3660 | -
GTP 7,8-8,9-dihydrolase (diphosphate-forming) | 3 H2O + GTP <=> 2 H(+) + diphosphate(3-) + formate + 2,5-diamino-4-hydroxy-6-(5-phosphonatoribosylamino)pyrimidine(3-) | intracellular | 3.5.4.25 | BAS4020 | -
2,5-Diamino-6-hydroxy-4-(5-phosphoribosylamino)-pyrimidine 2-aminohydrolase | H(+) + H2O + 2,5-diamino-4-hydroxy-6-(5-phosphonatoribosylamino)pyrimidine(3-) <=> NH4(+) + 5-amino-6-(5-phospho-D-ribosylamino)uracil | intracellular | 3.5.4.26 | BAS4018 | -
5-amino-6-(5-phosphoribitylamino)uracil:NADP+ 1'-oxidoreductase | H(+) + 5-amino-6-(5-phospho-D-ribosylamino)uracil + NADPH <=> 5-amino-6-(5-phospho-D-ribitylamino)uracil + NADP(+) | intracellular | 1.1.1.193 | BAS4018 | -
D-ribulose 5-phosphate formate-lyase (L-3,4-dihydroxybutan-2-one 4-phosphate-forming) | H(+) + 1-deoxy-L-glycero-tetrulose 4-phosphate + formate <=> D-ribulose 5-phosphate(2-) | intracellular | 4.1.99.12 | BAS4020 | -
ATP:riboflavin 5'-phosphotransferase | H(+) + flavin mononucleotide + ADP <=> riboflavin + ATP | intracellular | 2.7.1.26 | BAS3660 | -
6,7-Dimethyl-8-(1-D-ribityl)lumazine:6,7-dimethyl-8-(1-D-ribityl)lumazine 2,3-butanediyltransferase | H(+) + riboflavin + 5-amino-6-(D-ribitylamino)uracil <=> H(+) + 2 6,7-dimethyl-8-(1-D-ribityl)lumazine | intracellular | 2.5.1.9 | BAS4019 | -
5-amino-6-(D-ribitylamino)uracil butanedionetransferase | H(+) + 6,7-dimethyl-8-(1-D-ribityl)lumazine + 2 H2O + phosphate <=> H(+) + 1-deoxy-L-glycero-tetrulose 4-phosphate + 5-amino-6-(D-ribitylamino)uracil | intracellular | 2.5.1.78, 2.5.1.9 | BAS4021 | -
CTP:riboflavin 5'-phosphotransferase | H(+) + CDP + flavin mononucleotide <=> riboflavin + CTP(3-) | intracellular | 2.7.1.161 | BAS3660 | -

Subsystem: Riboflavin metabolism